One subsystem of output (mishakula-group/BioEMMA_article), a genome-scale metabolic model of an organism or community that the file does not name: 10 reactions and 8 genes.

- Pyruvate + NAD + CoA → CO2 + NADH + Acetyl-CoA in the cytosol. pyruvate:NAD+ 2-oxidoreductase (CoA-acetylating) (EC 1.2.1.104), encoded by BJKHBEAE_01605.
- NAD + Glycine + Tetrahydrofolate → CO2 + NH3 + NADH + 5-10-Methylenetetrahydrofolate in the cytosol. glycine synthase (EC 1.4.1.27), encoded by BJKHBEAE_02365.
- NAD + Dihydrolipoamide ⇌ H+ + NADH + Lipoamide in the cytosol. Dihydrolipoamide:NAD+ oxidoreductase (EC 1.8.1.4), encoded by BJKHBEAE_01607 or BJKHBEAE_03257 or BJKHBEAE_03321.
- H+ + NAD + CoA + 2-Oxoadipate → CO2 + NADH + Glutaryl-CoA in the cytosol. 2-oxoadipate dehydrogenase complex (EC 1.2.4.2), encoded by BJKHBEAE_01607 or BJKHBEAE_03257 or BJKHBEAE_03321 or BJKHBEAE_03640 or BJKHBEAE_03641.
- H2O + 5-10-Methenyltetrahydrofolate ⇌ H+ + 5-Formyltetrahydrofolate in the cytosol. S-Aminomethyldihydrolipoylprotein:(6S)-tetrahydrofolate aminomethyltransferase (ammonia-forming) (EC 2.1.2.10), encoded by BJKHBEAE_02367.
- NAD + 2-Oxoglutarate + CoA → CO2 + NADH + Succinyl-CoA in the cytosol. 2-Oxoglutarate dehydrogenase complex (EC 1.2.4.2), encoded by BJKHBEAE_01607 or BJKHBEAE_03257 or BJKHBEAE_03321 or BJKHBEAE_03640 or BJKHBEAE_03641.
- NAD + Dihydrolipoamide-E ⇌ H+ + NADH + Enzyme N6-(lipoyl)lysine in the cytosol. enzyme N6-(dihydrolipoyl)lysine:NAD+ oxidoreductase (EC 1.8.1.4), encoded by BJKHBEAE_01607 or BJKHBEAE_03257 or BJKHBEAE_03321.
- H+ + Glycine + Lipoylprotein ⇌ CO2 + S-Aminomethyldihydrolipoylprotein in the cytosol. glycine:lipoylprotein oxidoreductase (decarboxylating and acceptor-aminomethylating) (EC 1.4.4.2), encoded by BJKHBEAE_02365.
- Tetrahydrofolate + S-Aminomethyldihydrolipoylprotein → NH3 + 5-10-Methylenetetrahydrofolate + Dihydrolipolprotein in the cytosol. S-aminomethyldihydrolipoylprotein:(6S)-tetrahydrofolate aminomethyltransferase (ammonia-forming) (EC 2.1.2.10), encoded by BJKHBEAE_02367.
- NAD + Dihydrolipolprotein ⇌ H+ + NADH + Lipoylprotein in the cytosol. dihydrolipoylprotein:NAD+ oxidoreductase (EC 1.8.1.4), encoded by BJKHBEAE_01607 or BJKHBEAE_03257 or BJKHBEAE_03321.

Genes: BJKHBEAE_01605, BJKHBEAE_02365, BJKHBEAE_01607, BJKHBEAE_03257, BJKHBEAE_03321, BJKHBEAE_03640, BJKHBEAE_03641, BJKHBEAE_02367

Subsystem: glycine cleavage